Transport, Extracellular in an organism or community that the file does not name
Subsystem of rbc (TOP)_flat (matthiaskoenig/sbmlutils), a genome-scale metabolic model of an organism or community that the file does not name. It holds 76 reactions and 42 genes.

1. 3-Methoxytyramine secretion via secretory vesicle (ATP driven) (fba__R_3MOXTYRESSte)
   3 3moxtyr c [cytosol] + 2 ATP [cytosol] + 2 H2O [cytosol] → 3 3moxtyr c [extracellular space] + 2 ADP [cytosol] + 2 H+ [cytosol] + 2 Phosphate [cytosol]

2. 4PYRDX (fba__R_4PYRDX)
   4pyrdx c [cytosol] + ATP [cytosol] + H2O [cytosol] → 4pyrdx c [extracellular space] + ADP [cytosol] + H+ [cytosol] + Phosphate [cytosol]

3. 5 Aminolevulinate transport in via proton symport (fba__R_5AOPt2)
   5-Amino-4-oxopentanoate [extracellular space] + H+ [extracellular space] → 5-Amino-4-oxopentanoate [cytosol] + H+ [cytosol]

4. Acetaldehyde reversible transport (fba__ACALDt)
   Acetaldehyde [extracellular space] ⇌ Acetaldehyde [cytosol]

5. N-acetylneuraminate proton symport (fba__ACNAMt2)
   N-Acetylneuraminate [extracellular space] + H+ [extracellular space] → N-Acetylneuraminate [cytosol] + H+ [cytosol]

6. Acetate reversible transport via proton symport (fba__ACt2r)
   Acetate [extracellular space] + H+ [extracellular space] ⇌ Acetate [cytosol] + H+ [cytosol]

7. ADEt (fba__ADEt)
   Adenine [extracellular space] ⇌ Adenine [cytosol]
   Genes: Slc29a2_1_e

8. ADNt (fba__ADNt)
   Adenosine [extracellular space] ⇌ Adenosine [cytosol]
   Genes: Slc29a1_1_e

9. Adrenaline (epinephrine) transport, uniport (fba__ADRNLtu)
   Adrnl c [extracellular space] ⇌ Adrnl c [cytosol]

10. ALAt4 (fba__ALAt4)
   L-Alanine [extracellular space] + Sodium [extracellular space] ⇌ L-Alanine [cytosol] + Sodium [cytosol]
   Genes: Slc38a2_AT1 or Slc7a1_AT1 or Slc38a4_AT1 or Slc7a3_AT1 or Slc38a1_AT1 or Slc6a14_AT1 or Slc7a2_AT1

11. ARGt5r (fba__ARGt5r)
   L-Arginine [extracellular space] ⇌ L-Arginine [cytosol]

12. ASCBt (fba__ASCBt)
   L-Ascorbate [extracellular space] ⇌ L-Ascorbate [cytosol]

13. CAMPt (fba__CAMPt)
   ATP [cytosol] + CAMP [cytosol] + H2O [cytosol] → ADP [cytosol] + CAMP [extracellular space] + H+ [cytosol] + Phosphate [cytosol]
   Genes: Abcc4_1_e

14. CGMPt (fba__CGMPt)
   3',5'-Cyclic GMP [cytosol] + ATP [cytosol] + H2O [cytosol] → 3',5'-Cyclic GMP [extracellular space] + ADP [cytosol] + H+ [cytosol] + Phosphate [cytosol]
   Genes: Abcc4_1_e

15. CHOLt4 (fba__CHOLt4)
   Choline [extracellular space] + Sodium [extracellular space] ⇌ Choline [cytosol] + Sodium [cytosol]
   Genes: Slc5a7_AT1

16. CO2 transporter via diffusion (fba__CO2t)
   CO2 [extracellular space] ⇌ CO2 [cytosol]

17. COt (fba__COt)
   Carbon monoxide [cytosol] ⇌ Carbon monoxide [extracellular space]

18. CYStec (fba__CYStec)
   L-Cysteine [extracellular space] ⇌ L-Cysteine [cytosol]
   Genes: Slc43a2_AT1

19. D lactate transport via proton symport (fba__D_LACt2)
   H+ [extracellular space] + D-Lactate [extracellular space] ⇌ H+ [cytosol] + D-Lactate [cytosol]
   Genes: Slc16a1_AT1

20. DHAAt1r (fba__DHAAt1r)
   Dhdascb c [extracellular space] ⇌ Dhdascb c [cytosol]
   Genes: Slc2a1_1_e

21. DOPAtu (fba__DOPAtu)
   Dopamine [extracellular space] ⇌ Dopamine [cytosol]
   Genes: Slc22a2_AT2 or Slc22a2_AT1 or Slc22a3_AT1

22. Ethanolamine transport via diffusion  extracellular (fba__ETHAt)
   Ethanolamine [extracellular space] ⇌ Ethanolamine [cytosol]

23. Iron  II  transport (fba__FE2t)
   Fe2+ [extracellular space] ⇌ Fe2+ [cytosol]

24. FRUt1r (fba__FRUt1r)
   D-Fructose [extracellular space] ⇌ D-Fructose [cytosol]
   Genes: Slc2a2_1_e or Slc2a7_1_e or Slc2a8_1_e or Slc2a11_1_e or Slc2a5_1_e

25. Fumarate transport via diffusion (reversible) (fba__FUMtr)
   Fumarate [extracellular space] ⇌ Fumarate [cytosol]

26. GALt1r (fba__GALt1r)
   D-Galactose [extracellular space] ⇌ D-Galactose [cytosol]
   Genes: Slc2a1_1_e or Slc2a3_1_e

27. GAMt1r (fba__GAMt1r)
   D-Glucosamine [extracellular space] ⇌ D-Glucosamine [cytosol]
   Genes: Slc2a4_1_e or Slc2a1_1_e

28. Glucose transport  uniport (fba__GLCt1)
   D-Glucose [extracellular space] ⇌ D-Glucose [cytosol]
   Genes: Slc2a1_1_e or Slc2a3_1_e or Slc2a4_1_e

29. GLNt4 (fba__GLNt4)
   L-Glutamine [extracellular space] + Sodium [extracellular space] → L-Glutamine [cytosol] + Sodium [cytosol]
   Genes: Slc6a14_AT1 or Slc38a4_AT1 or Slc38a1_AT1 or Slc38a2_AT1

30. Glycerol transport via channel (fba__GLYCt)
   Glycerol [cytosol] ⇌ Glycerol [extracellular space]

31. Oxidized glutathione irreversible active transport (rbc) (fba__GTHOXti2)
   ATP [cytosol] + Oxidized glutathione [cytosol] + H2O [cytosol] → ADP [cytosol] + Oxidized glutathione [extracellular space] + H+ [cytosol] + Phosphate [cytosol]

32. H2O2t (fba__H2O2t)
   Hydrogen peroxide [extracellular space] ⇌ Hydrogen peroxide [cytosol]

33. H2O transport via diffusion (fba__H2Ot)
   H2O [extracellular space] ⇌ H2O [cytosol]
   Genes: Slc5a1_1_e

34. Homocysteine transport (extracellular) (fba__HCYSte)
   L-Homocysteine [extracellular space] ⇌ L-Homocysteine [cytosol]

35. Hexadecanoate  n C160  transport in via uniport (fba__HDCAt)
   Hexadecanoate (n-C16:0) [extracellular space] ⇌ Hexadecanoate (n-C16:0) [cytosol]

36. HYXNt (fba__HYXNt)
   Hypoxanthine [extracellular space] ⇌ Hypoxanthine [cytosol]
   Genes: Slc29a2_1_e

37. Proton diffusion (fba__Ht_1)
   H+ [cytosol] ⇌ H+ [extracellular space]

38. INSt (fba__INSt)
   Inosine [extracellular space] ⇌ Inosine [cytosol]
   Genes: Slc29a1_1_e

39. L lactate reversible transport via proton symport (fba__L_LACt2r)
   H+ [extracellular space] + L-Lactate [extracellular space] ⇌ H+ [cytosol] + L-Lactate [cytosol]
   Genes: Slc16a1_AT1

40. LEUKTRA4t (fba__LEUKTRA4t)
   LeuktrA4 c [extracellular space] ⇌ LeuktrA4 c [cytosol]

41. LEUKTRB4t (fba__LEUKTRB4t)
   LeuktrB4 c [extracellular space] ⇌ LeuktrB4 c [cytosol]

42. LNLCt (fba__LNLCt)
   Lnlc c [extracellular space] ⇌ Lnlc c [cytosol]

43. Malate exchange, diffusion (fba__MALt)
   L-Malate [extracellular space] ⇌ L-Malate [cytosol]

44. MANt1r (fba__MANt1r)
   D-Mannose [extracellular space] ⇌ D-Mannose [cytosol]
   Genes: Slc2a1_1_e or Slc2a3_1_e

45. MEPIVESSte (fba__MEPIVESSte)
   2 ATP [cytosol] + 2 H2O [cytosol] + 3 Mepi c [cytosol] → 2 ADP [cytosol] + 2 H+ [cytosol] + 3 Mepi c [extracellular space] + 2 Phosphate [cytosol]

46. METtec (fba__METtec)
   L-Methionine [extracellular space] ⇌ L-Methionine [cytosol]
   Genes: Slc43a1_AT1 or Slc43a2_AT1

47. Nicotinic acid transport (fba__NACt)
   Nicotinate [extracellular space] ⇌ Nicotinate [cytosol]

48. NAt (fba__NAt)
   Sodium [extracellular space] ⇌ Sodium [cytosol]
   Genes: Slc5a1_1_e or Slc5a3_1_e or Slc5a5_1_e

49. Nicotinamide acid uptake (fba__NCAMUP)
   Nicotinamide [extracellular space] ⇌ Nicotinamide [cytosol]

50. NH4t3r (fba__NH4t3r)
   H+ [extracellular space] + Ammonium [cytosol] ⇌ H+ [cytosol] + Ammonium [extracellular space]
   Genes: Rhbg_1_e or Rhag_1_e

51. L-Normetanephrine seceretion via secretory vesicle (ATP driven) (fba__NORMETEVESSte)
   2 ATP [cytosol] + 2 H2O [cytosol] + 3 Normete L c [cytosol] → 2 ADP [cytosol] + 2 H+ [cytosol] + 3 Normete L c [extracellular space] + 2 Phosphate [cytosol]

52. NRPPHRtu (fba__NRPPHRtu)
   Nrpphr c [extracellular space] ⇌ Nrpphr c [cytosol]
   Genes: Slc22a2_AT1 or Slc22a2_AT2 or Slc22a3_AT1

53. NaKt (fba__NaKt)
   ATP [cytosol] + H2O [cytosol] + 2 Potassium [extracellular space] + 3 Sodium [cytosol] → ADP [cytosol] + H+ [cytosol] + 2 Potassium [cytosol] + 3 Sodium [extracellular space] + Phosphate [cytosol]
   Genes: Atp1a1b3 or Atp1a1b1 or Atp1a1b2 or Atp1a1b4

54. KCCt (fba__KCCt)
   Chloride [extracellular space] + Potassium [extracellular space] ⇌ Chloride [cytosol] + Potassium [cytosol]
   Genes: Slc12a7_1_e

55. HCO3 CLt (fba__HCO3_CLt)
   Chloride [cytosol] + Bicarbonate [extracellular space] ⇌ Chloride [extracellular space] + Bicarbonate [cytosol]
   Genes: Slc4a1_1_e

56. BILGLCURt (fba__BILGLCURt)
   Bilglcur c [extracellular space] + Bicarbonate [cytosol] ⇌ Bilglcur c [cytosol] + Bicarbonate [extracellular space]
   Genes: Slco1b3_AT1 or Slco1b1_AT1

57. O2 transport  diffusion (fba__O2t)
   O2 [extracellular space] ⇌ O2 [cytosol]

58. Octadecenoate  n C181  transport in via uniport (fba__OCDCEAt)
   Octadecenoate (n-C18:1) [extracellular space] ⇌ Octadecenoate (n-C18:1) [cytosol]

59. OROATP (fba__OROATP)
   H+ [extracellular space] + Orotate [extracellular space] → H+ [cytosol] + Orotate [cytosol]

60. PHEtec (fba__PHEtec)
   L-Phenylalanine [extracellular space] ⇌ L-Phenylalanine [cytosol]
   Genes: Slc43a2_AT1

61. PIt (fba__PIt)
   Phosphate [cytosol] ⇌ Phosphate [extracellular space]

62. Puterscine transport (faciliated) (fba__PTRCt)
   Putrescine [extracellular space] ⇌ Putrescine [cytosol]

63. PYDAMtr (fba__PYDAMtr)
   Pyridoxamine [extracellular space] ⇌ Pyridoxamine [cytosol]

64. PYDXNtr (fba__PYDXNtr)
   Pyridoxine [extracellular space] ⇌ Pyridoxine [cytosol]

65. PYDXtr (fba__PYDXtr)
   Pyridoxal [extracellular space] ⇌ Pyridoxal [cytosol]

66. Pyruvate transport in via proton symport (fba__PYRt2)
   H+ [extracellular space] + Pyruvate [extracellular space] ⇌ H+ [cytosol] + Pyruvate [cytosol]
   Genes: Slc16a1_AT1

67. Spermidine transport (faciliated) (fba__SPMDt)
   Spermidine [extracellular space] ⇌ Spermidine [cytosol]

68. Spermine transport via proton antiport irreversible (fba__SPRMt2i)
   H+ [cytosol] + Spermine C10H30N4 [extracellular space] ⇌ H+ [extracellular space] + Spermine C10H30N4 [cytosol]

69. Thiamine monophosphate transport (passive - red blood cell) (fba__THMMPtrbc)
   Thiamin monophosphate [extracellular space] ⇌ Thiamin monophosphate [cytosol]

70. Thiamine transprot (passive - red blood cell) (fba__THMtrbc)
   Thiamin [extracellular space] ⇌ Thiamin [cytosol]

71. Urea transport via facilitate diffusion (fba__UREAt)
   Urea [extracellular space] ⇌ Urea [cytosol]
   Genes: Slc14a1_1_e

72. URIt (fba__URIt)
   Uridine [extracellular space] ⇌ Uridine [cytosol]
   Genes: Slc29a1_1_e

73. Calcium (Ca+2) transport via diffusion (extracellular to periplasm) (fba__CA2t)
   Calcium [extracellular space] ⇌ Calcium [cytosol]

74. CAATPS (fba__CAATPS)
   ATP [cytosol] + 2 Calcium [cytosol] + H2O [cytosol] → ADP [cytosol] + 2 Calcium [extracellular space] + H+ [extracellular space] + Phosphate [cytosol]
   Genes: Atp2b1_AT1 or Atp2b4_AT1

75. RIBFLVt3 (fba__RIBFLVt3)
   ATP [cytosol] + H2O [cytosol] + Riboflavin [extracellular space] → ADP [cytosol] + H+ [cytosol] + Phosphate [cytosol] + Riboflavin [cytosol]

76. Riboflavin transport out (ATP dependent) (fba__RIBFLVt3o)
   ATP [cytosol] + H2O [cytosol] + Riboflavin [cytosol] → ADP [cytosol] + H+ [cytosol] + Phosphate [cytosol] + Riboflavin [extracellular space]
   Genes: Abcg2